AGORA2 Lactobacillus reuteri I49: Starch and sucrose metabolism
Organism: Lactobacillus reuteri I49
13 reactions and 4 genes.
Reactions are grouped by the subsystem they have in other AGORA2 strains.

1. Maltodextrin glucosidase (dextrin), EC 3.2.1.20
   Dextrin + 5 Water → 6 D-glucose  (cytoplasm)
   Genes: Lactobacillus_reuteri_I49__.RAST.CDS.1702
   MetaNetX MNXR94314

2. Maltose phosphorylase, EC 2.4.1.8
   Maltose + hydrogenphosphate ⇌ beta D-Glucose 1-phosphate + D-glucose  (cytoplasm)
   Genes: Lactobacillus_reuteri_I49__.RAST.CDS.1674 and Lactobacillus_reuteri_I49__.RAST.CDS.1674
   MetaNetX MNXR93724

3. alpha,alpha-Trehalose:orthophosphate beta-D-glucosyltransferase, EC 2.4.1.64
   hydrogenphosphate + Trehalose ⇌ beta D-Glucose 1-phosphate + D-glucose  (cytoplasm)
   Genes: Lactobacillus_reuteri_I49__.RAST.CDS.1674 and Lactobacillus_reuteri_I49__.RAST.CDS.1674
   MetaNetX MNXR93767

4. beta-fructofuranosidase, EC 3.2.1.26
   Water + Sucrose 6-phosphate → D-Fructose + D-Glucose 6-phosphate  (cytoplasm)
   MetaNetX MNXR82862

5. Isomaltose 6-alpha-D-glucanohydrolase, EC 3.2.1.10
   Water + Isomaltose, Brachiose → 2 D-glucose  (cytoplasm)
   Genes: Lactobacillus_reuteri_I49__.RAST.CDS.1702
   MetaNetX MNXR93734

6. maltose-6-phosphate hydrolase, EC 3.2.1.122
   Water + Maltose 6-phosphate → D-Glucose 6-phosphate + D-glucose  (cytoplasm)
   MetaNetX MNXR93691

7. Maltodextrin glucosidase (maltoheptaose), EC 3.2.1.1
   Water + maltoheptaose → D-glucose + Maltohexaose  (cytoplasm)
   Genes: Lactobacillus_reuteri_I49__.RAST.CDS.1702
   MetaNetX MNXR94230

8. Maltodextrin glucosidase (maltohexaose), EC 3.2.1.1
   Water + Maltohexaose → D-glucose + maltopentaose  (cytoplasm)
   Genes: Lactobacillus_reuteri_I49__.RAST.CDS.1702
   MetaNetX MNXR94229

9. Maltodextrin glucosidase (maltopentaose), EC 3.2.1.1
   Water + maltopentaose → D-glucose + Maltotetraose  (cytoplasm)
   Genes: Lactobacillus_reuteri_I49__.RAST.CDS.1702
   MetaNetX MNXR93798

10. Maltodextrin glucosidase (maltotetraose), EC 3.2.1.1
   Water + Maltotetraose → D-glucose + maltotriose  (cytoplasm)
   Genes: Lactobacillus_reuteri_I49__.RAST.CDS.1702
   MetaNetX MNXR94228

11. Maltodextrin Glucosidase (Maltotriose), EC 3.2.1.20
   Water + maltotriose → D-glucose + Maltose  (cytoplasm)
   Genes: Lactobacillus_reuteri_I49__.RAST.CDS.1702
   MetaNetX MNXR101619

12. Alpha-Glucosidase, EC 3.2.1.20
   Water + Maltose → 2 D-glucose  (cytoplasm)
   Genes: Lactobacillus_reuteri_I49__.RAST.CDS.1702 or Lactobacillus_reuteri_I49__.RAST.CDS.682
   KEGG R00028; MetaNetX MNXR101350

13. maltose O-acetyltransferase, EC 2.3.1.79
   Acetyl-CoA + Maltose ⇌ Acetyl-maltose + Coenzyme A  (cytoplasm)
   Genes: Lactobacillus_reuteri_I49__.RAST.CDS.198
   MetaNetX MNXR3392